One subsystem of Path2Models BMID000000142121, a genome-scale metabolic model of Bacillus subtilis XF-1: 22 reactions and 14 genes.
The model assigns no subsystems; reactions are grouped by the KEGG pathway of their KEGG reaction, so a group may be only a fragment of its pathway. Arrows are two-way because the pipeline did not curate directions.

1. alpha-D-Glucose 1-phosphate 1,6-phosphomutase, EC 5.4.2.10, 5.4.2.2, 5.4.2.5, 5.4.2.6, 5.4.2.8
   alpha-D-glucose 6-phosphate(2-) ⇌ alpha-D-glucose 1-phosphate(2-)  (intracellular)
   Genes: C663_0954

2. UTP:alpha-D-glucose-1-phosphate uridylyltransferase, EC 2.7.7.9
   H(+) + diphosphate(3-) + UDP-D-glucose(2-) ⇌ H(+) + UTP (3-) + alpha-D-glucose 1-phosphate(2-)  (intracellular)
   Genes: C663_1874 or C663_2934

3. UTP:D-Tagatose 6-phosphate 1-phosphotransferase, EC 2.7.1.11
   2 H(+) + D-tagatose 1,6-bisphosphate + UDP ⇌ UTP (3-) + D-tagatofuranose 6-phosphate(2-)  (intracellular)
   Genes: C663_2764

4. ATP:D-tagatose-6-phosphate 1-phosphotransferase, EC 2.7.1.11, 2.7.1.144, 2.7.1.145, 2.7.1.56
   H(+) + D-tagatose 1,6-bisphosphate + ADP ⇌ ATP + D-tagatofuranose 6-phosphate(2-)  (intracellular)
   Genes: C663_2764

5. CTP:D-Tagatose 6-phosphate 1-phosphotransferase, EC 2.7.1.11
   2 H(+) + D-tagatose 1,6-bisphosphate + CDP ⇌ CTP(3-) + D-tagatofuranose 6-phosphate(2-)  (intracellular)
   Genes: C663_2764

6. ITP:D-Tagatose 6-phosphate 1-phosphotransferase, EC 2.7.1.11
   2 H(+) + D-tagatose 1,6-bisphosphate + IDP ⇌ ITP(3-) + D-tagatofuranose 6-phosphate(2-)  (intracellular)
   Genes: C663_2764

7. ATP:alpha-D-glucose 6-phosphotransferase, EC 2.7.1.1, 2.7.1.2
   H(+) + alpha-D-glucose 6-phosphate(2-) + ADP ⇌ ATP + alpha-D-glucose  (intracellular)
   Genes: C663_2369

8. alpha-D-Glucose 6-phosphate phosphohydrolase, EC 3.1.3.9
   H2O + alpha-D-glucose 6-phosphate(2-) ⇌ phosphate + alpha-D-glucose  (intracellular)
   Genes: C663_2369

9. Raffinose galactohydrolase, EC 3.2.1.22
   H2O + raffinose ⇌ sucrose + D-galactopyranose  (intracellular)
   Genes: C663_0741 or C663_2877

10. R03634, EC 3.2.1.22
   raffinose + D-galactopyranose ⇌ stachyose + H2O  (intracellular)
   Genes: C663_0741 or C663_2877

11. Stachyose fructohydrolase, EC 3.2.1.26
   stachyose + H2O ⇌ beta-D-fructofuranose + manninotriose  (intracellular)
   Genes: C663_3709

12. R05549, EC 3.2.1.22
   melibiose + D-galactopyranose ⇌ manninotriose + H2O  (intracellular)
   Genes: C663_0741 or C663_2877

13. sucrose glucohydrolase, EC 3.2.1.10, 3.2.1.20, 3.2.1.26, 3.2.1.48
   sucrose + H2O ⇌ beta-D-fructofuranose + D-glucopyranose  (intracellular)
   Genes: C663_2986 or C663_0275 or C663_3342

14. Raffinose fructohydrolase, EC 3.2.1.26
   H2O + raffinose ⇌ melibiose + beta-D-fructofuranose  (intracellular)
   Genes: C663_3709

15. melibiose galactohydrolase, EC 3.2.1.20, 3.2.1.22
   melibiose + H2O ⇌ D-glucopyranose + D-galactopyranose  (intracellular)
   Genes: C663_0741 or C663_2877

16. Galactosylglycerol galactohydrolase, EC 3.2.1.22
   H2O + 3-beta-D-galactosyl-sn-glycerol ⇌ alditol + D-galactopyranose  (intracellular)
   Genes: C663_0741 or C663_2877

17. Epimelibiose galactohydrolase, EC 3.2.1.22
   H2O + Epimelibiose ⇌ D-mannopyranose + D-galactopyranose  (intracellular)
   Genes: C663_0741 or C663_2877

18. Melibiitol galactohydrolase, EC 3.2.1.22
   H2O + 1-O-β-D-glucopyranosyl-D-mannitol ⇌ D-glucitol + D-galactopyranose  (intracellular)
   Genes: C663_0741 or C663_2877

19. 3-O-alpha-D-Galactosyl-1D-myo-inositol galactohydrolase, EC 3.2.1.22
   H2O + alpha-D-galactosyl-(1->3)-1D-myo-inositol ⇌ myo-inositol + D-galactopyranose  (intracellular)
   Genes: C663_0741 or C663_2877

20. ATP:D-galactose 1-phosphotransferase, EC 2.7.1.6
   H(+) + alpha-D-galactose 1-phosphate(2-) + ADP ⇌ ATP + D-galactopyranose  (intracellular)
   Genes: C663_3727

21. Galactan galactohydrolase, EC 3.2.1.23
   H2O + galactan ⇌ galactan + D-galactopyranose  (intracellular)
   Genes: C663_3293

22. UDP-glucose 4-epimerase, EC 5.1.3.2
   UDP-D-glucose(2-) ⇌ UDP-alpha-D-galactose  (intracellular)
   Genes: C663_3802

Genes: C663_0954, C663_2369, C663_1874, C663_2934, C663_0741, C663_2877, C663_2764, C663_3709, C663_2986, C663_0275, C663_3342, C663_3802, C663_3727, C663_3293

Subsystem: Galactose metabolism